estradiol biosynthesis I (via estrone) in Bifidobacterium animalis
Subsystem of YL2 (AGStecher/OMM12-Resource), a genome-scale metabolic model of Bifidobacterium animalis. It holds 6 reactions.

1. Estradiol-17beta:NAD+ 17-oxidoreductase, EC 1.1.1.62
   NAD + Estradiol <=> H+ + NADH + Estrone  (cytosol)
   KEGG R02352; MetaNetX MNXR100722

2. Estradiol-17beta:NADP+ 17-oxidoreductase, EC 1.1.1.62
   NADP + Estradiol <=> H+ + NADPH + Estrone  (cytosol)
   KEGG R02353; MetaNetX MNXR100715

3. Estriol:NAD+ 17-oxidoreductase, EC 1.1.1.62
   NAD + Estriol <=> H+ + NADH + 16alpha-Hydroxyestrone  (cytosol)
   KEGG R04681; MetaNetX MNXR109041

4. Estriol:NADP+ 17-oxidoreductase, EC 1.1.1.62
   NADP + Estriol <=> H+ + NADPH + 16alpha-Hydroxyestrone  (cytosol)
   KEGG R04682; MetaNetX MNXR109042

5. 11beta,17beta-dihydroxy-4-androsten-3-one:NAD+ 17-oxidoreductase, EC 1.1.1.62
   NAD + 11beta-Hydroxytestosterone <=> H+ + NADH + 4-Androsten-11beta-ol-3,17-dione  (cytosol)
   KEGG R08945; MetaNetX MNXR112435

6. 11beta,17beta-dihydroxy-4-androsten-3-one:NADP+ 17-oxidoreductase, EC 1.1.1.62
   NADP + 11beta-Hydroxytestosterone <=> H+ + NADPH + 4-Androsten-11beta-ol-3,17-dione  (cytosol)
   KEGG R08980; MetaNetX MNXR112467